One subsystem of 180_genome (pavan-kumar-s/community_modelling), a genome-scale metabolic model of an organism or community that the file does not name: 7 reactions and 5 genes.

1. L-Cysteine hydrogen-sulfide-lyase (deaminating; pyruvate-forming), EC 4.4.1.13, 4.4.1.6, 4.4.1.8
   H2O + L-Cysteine -> H+ + Pyruvate + NH3 + H2S  (cytosol)
   Genes: NODE_1_2252396_2253610 or NODE_1_9166_10353 or NODE_1_1907103_1905946 or NODE_1_1075477_1076745 or NODE_1_5647_4466

2. L-Cystine L-Cysteine-lyase (deaminating), EC 4.4.1.13, 4.4.1.6, 4.4.1.8
   H2O + L-Cystine <-> Pyruvate + NH3 + Thiocysteine  (cytosol)
   Genes: NODE_1_2252396_2253610 or NODE_1_9166_10353 or NODE_1_1907103_1905946 or NODE_1_1075477_1076745 or NODE_1_5647_4466

3. Cystathionine L-homocysteine-lyase (deaminating), EC 4.4.1.13, 4.4.1.6, 4.4.1.8
   H2O + Cystathionine -> Pyruvate + NH3 + Homocysteine  (cytosol)
   Genes: NODE_1_2252396_2253610 or NODE_1_9166_10353 or NODE_1_1907103_1905946 or NODE_1_1075477_1076745 or NODE_1_5647_4466

4. Selenocystathionine L-homocysteine-lyase (deaminating), EC 4.4.1.13, 4.4.1.6, 4.4.1.8
   H2O + Selenocystathionine -> Pyruvate + NH3 + Selenohomocysteine  (cytosol)
   Genes: NODE_1_2252396_2253610 or NODE_1_9166_10353 or NODE_1_1907103_1905946 or NODE_1_1075477_1076745 or NODE_1_5647_4466

5. S-Alkyl-L-cysteine alkylthiol-lyase (deaminating), EC 4.4.1.13, 4.4.1.6, 4.4.1.8
   H2O + H+ + S-Alkyl-L-cysteine -> Pyruvate + NH3 + Alkyl thiol  (cytosol)
   Genes: NODE_1_2252396_2253610 or NODE_1_9166_10353 or NODE_1_1907103_1905946 or NODE_1_1075477_1076745 or NODE_1_5647_4466

6. RS-CH2-CH(NH3+)COO- thiol-lyase (deaminating), EC 4.4.1.13, 4.4.1.6, 4.4.1.8
   H2O + H+ + S-Aryl-L-cysteine -> Pyruvate + NH3 + RSH  (cytosol)
   Genes: NODE_1_2252396_2253610 or NODE_1_9166_10353 or NODE_1_1907103_1905946 or NODE_1_1075477_1076745 or NODE_1_5647_4466

7. L-cystathionine L-homocysteine-lyase (deaminating; pyruvate-forming), EC 4.4.1.13, 4.4.1.6, 4.4.1.8
   H2O + (2R)-2-azaniumyl-4-{[(2R)-2-azaniumyl-2-carboxylatoethyl]sulfanyl}butanoate -> Pyruvate + NH3 + Homocysteine  (cytosol)
   Genes: NODE_1_2252396_2253610 or NODE_1_9166_10353 or NODE_1_1907103_1905946 or NODE_1_1075477_1076745 or NODE_1_5647_4466

Genes: NODE_1_2252396_2253610, NODE_1_9166_10353, NODE_1_1907103_1905946, NODE_1_1075477_1076745, NODE_1_5647_4466

Subsystem: glucosinolate biosynthesis from tyrosine